Nitrogen cycle - Brucella ovis
KEGG pathway bov01310
Organism: Brucella ovis (Prokaryotes > Bacteria > Alphaproteobacteria > Brucella)
Genes are placed on KEGG's reference pathway by orthology. The organism may not use every step.
Class: Pathway map

Denitrification, nitrate => nitrogen (module M00529, partly present)
Step 1: Nitrate => Nitrite. Nitrite + Acceptor + H2O <=> Nitrate + Reduced acceptor (R00798, EC 1.7.99.-). Catalysed by nitrate reductase / nitrite oxidoreductase, alpha subunit: BOV_A0275; nitrate reductase / nitrite oxidoreductase, beta subunit: narH (BOV_A0274); nitrate reductase gamma subunit: narI (BOV_A0272).
Step 2: Nitrite => Nitric oxide. Nitric oxide + H2O + Ferricytochrome c <=> Nitrite + Ferrocytochrome c + H+ (R00783, EC 1.7.2.1). Catalysed by nitrite reductase (NO-forming): nirK (BOV_A0236). Alternatively: Nitric oxide + H2O + Oxidized azurin <=> Nitrite + Reduced azurin + H+ (R00785, EC 1.7.2.1). Catalysed by nitrite reductase (NO-forming): nirK.
Step 3: Nitric oxide => Nitrous oxide. 2 Nitric oxide + 2 Ferrocytochrome c + 2 H+ <=> Nitrous oxide + 2 Ferricytochrome c + H2O (R00294, EC 1.7.2.5). Catalysed by nitric oxide reductase subunit C: norC (BOV_A0224).
Step 4: Nitrous oxide => Nitrogen. Nitrogen + 2 Ferricytochrome c + H2O <=> Nitrous oxide + 2 Ferrocytochrome c + 2 H+ (R02804, EC 1.7.2.4). Catalysed by nitrous-oxide reductase: nosZ (BOV_A0251).

Further reactions
- Nitrate => Nitrite. Nitrate + Hydroquinone <=> Nitrite + Quinone + H2O (R09497, EC 1.7.5.1). Catalysed by nitrate reductase / nitrite oxidoreductase, alpha subunit: BOV_A0275; nitrate reductase / nitrite oxidoreductase, beta subunit: narH; nitrate reductase gamma subunit: narI.
